# De Novo Triacylglycerol Biosynthesis TG(i-20:0/a-17:0/a-17:0) (SMP0040287, PW041191)

Organism: Homo sapiens
Category: Metabolic

## Summary
A triglyceride (TG, triacylglycerol, TAG, or triacylglyceride) is an ester derived from glycerol and three fatty acids. Triglycerides are the main constituents of body fat in humans and other animals, as well as vegetable fat. They are also present in the blood to enable the bidirectional transference of adipose fat and blood glucose from the liver, and are a major component of human skin oils. (Wikipedia) De novo biosynthesis of triglycerides is also known as the phosphatidic acid pathway, and it is mainly associated with the liver and adipose tissue. All membrane-localized enzymes are coloured dark green in the image. First, dihydroxyacetone phosphate (or glycerone phosphate) from glycolysis is used by the cytosolic enzyme glycerol-3-phosphate dehydrogenase [NAD(+)] to synthesize sn-glycerol 3-phosphate. Second, the mitochondrial outer membrane enzyme glycerol-3-phosphate acyltransferase esterifies an acyl-group to the sn-1 position of sn-glycerol 3-phosphate to form 1-acyl-sn-glycerol 3-phosphate (lysophosphatidic acid or LPA). The next three steps are localized to the endoplasmic reticulum membrane. The enzyme 1-acyl-sn-glycerol-3-phosphate acyltransferase converts LPA into phosphatidic acid (1,2-diacyl-sn-glycerol 3-phosphate) by esterifying an acyl-group to the sn-2 position of the glycerol backbone. Next, magnesium-dependent phosphatidate phosphatase catalyzes the conversion of phosphatidic acid into diacylglycerol. Last, the enzyme diacylglycerol O-acyltransferase synthesizes triacylglycerol from diacylglycerol and a fatty acyl-CoA.

## Reactions and transport
1. NADH + Dihydroxyacetone phosphate + Hydrogen Ion => NAD + Glycerol 3-phosphate; catalyst: Glycerol-3-phosphate dehydrogenase [NAD(+)], cytoplasmic (GPD1)
2. Isoeicosanoyl-CoA + Glycerol 3-phosphate => Coenzyme A + LPA(i-20:0/0:0); catalyst: Glycerol-3-phosphate acyltransferase 1, mitochondrial (GPAM)
3. Anteisoheptadecanoyl-CoA + LPA(i-20:0/0:0) => Coenzyme A + PA(i-20:0/a-17:0); catalyst: 1-acyl-sn-glycerol-3-phosphate acyltransferase alpha (AGPAT1)
4. Water + PA(i-20:0/a-17:0) => DG(i-20:0/a-17:0/0:0) + Phosphate; catalyst: Phosphatidate phosphatase LPIN1 (LPIN1)
5. Anteisoheptadecanoyl-CoA + DG(i-20:0/a-17:0/0:0) => Coenzyme A + TG(i-20:0/a-17:0/a-17:0); catalyst: Diacylglycerol O-acyltransferase 1 (DGAT1)

## Linked pathways
Glycolysis via Dihydroxyacetone phosphate

## Proteins
Glycerol-3-phosphate acyltransferase 1, mitochondrial (GPAM, Q9HCL2); Glycerol-3-phosphate dehydrogenase [NAD(+)], cytoplasmic (GPD1, P21695); 1-acyl-sn-glycerol-3-phosphate acyltransferase alpha (AGPAT1, Q99943); Diacylglycerol O-acyltransferase 1 (DGAT1, O75907); Phosphatidate phosphatase LPIN1 (LPIN1, Q14693)

## Metabolites
Anteisoheptadecanoyl-CoA; Coenzyme A; DG(i-20:0/a-17:0/0:0); Dihydroxyacetone phosphate; Glycerol 3-phosphate; Hydrogen Ion; Isoeicosanoyl-CoA; LPA(i-20:0/0:0); NAD; NADH; PA(i-20:0/a-17:0); Phosphate; TG(i-20:0/a-17:0/a-17:0); Water

## References
PMID 18238778, PMID 21873652, PMID 16214399, PMID 8944226, PMID 24549054, PMID 7772607, PMID 14702039, PMID 17974005